One subsystem of output_orthofinder_from_sf301 (PaulineGHG/aucomana), a genome-scale metabolic model of an organism or community that the file does not name: 3 reactions and 3 genes.

1. nucleoside diphosphate kinase
   dCDP + ATP -> dCTP + ADP  (cytosol)
   Genes: EcHS_A2669

2. putative thymidylate kinase
   ATP + dTMP -> ADP + dTDP  (cytosol)
   Genes: (EcHS_A1219) or (EcHS_A1220)

3. nucleoside diphosphate kinase
   dTDP + ATP -> dTTP + ADP  (cytosol)
   Genes: EcHS_A2669

Subsystem: pyrimidine deoxyribonucleotide phosphorylation